One subsystem of AGORA2 Campylobacter jejuni subsp jejuni NCTC 11168 BN148, a genome-scale metabolic model of Campylobacter jejuni subsp jejuni NCTC 11168 BN148, version 2.01: 3 reactions and 2 genes.

- 6,7-dihydrobiopterin + H+ + NADH => NAD+ + 5,6,7,8-tetrahydrobiopterin in the cytosol. 6, 7-Dihydropteridine Reductase (EC 1.5.1.34), encoded by BN148_RS05305.
- GTP + H2O => 7,8-dihydroneopterin 3-triphosphate(4-) + Formate + H+ in the cytosol. GTP Cyclohydrolase I (EC 3.5.4.16), encoded by 1211776.3.188_1.peg.
- 6,7-dihydrobiopterin + H+ + NADPH => NADP+ + 5,6,7,8-tetrahydrobiopterin in the cytosol. NADPH:6, 7-Dihydropteridine Oxidoreductase Ec:1.5.1.34, encoded by BN148_RS05305.

Genes: BN148_RS05305, 1211776.3.188_1.peg

Subsystem: Tetrahydrobiopterin metabolism